Folate Metabolism in an organism or community that the file does not name
Subsystem of iCT646 (ModelSEED/ModelSEEDDatabase), a genome-scale metabolic model of an organism or community that the file does not name. It holds 28 reactions and 16 genes.

1. 4-amino-4-deoxychorismate synthase (ADCS), EC 2.6.1.85
   chorismate + L-Glutamine => L-Glutamate + 4-amino-4-deoxychorismate  (cytoplasm)
   Genes: CTRG_03889

2. 4-aminobenzoate synthase (ADCL), EC 4.1.3.38
   4-amino-4-deoxychorismate => Pyruvate + H+ + 4-Aminobenzoate  (cytoplasm)
   Genes: CTRG_01338

3. dihydrofolate synthase (DHFS), EC 6.3.2.12, 6.3.2.17
   ATP + L-Glutamate + Dihydropteroate => H+ + Phosphate + ADP + 7,8-Dihydrofolate  (cytoplasm)
   Genes: CTRG_01591 or CTRG_04865

4. dihydrofolate reductase (irreversible) (DHFRi), EC 1.5.1.3
   H+ + NADPH + 7,8-Dihydrofolate => NADP+ + 5,6,7,8-Tetrahydrofolate  (cytoplasm)
   Genes: CTRG_05212

5. formate-tetrahydrofolate ligase (FTHFLi), EC 6.3.4.3
   ATP + 5,6,7,8-Tetrahydrofolate + Formate => Phosphate + ADP + 10-Formyltetrahydrofolate  (cytoplasm)
   Genes: CTRG_03112

6. methenyltetrahydrofolate cyclohydrolase (MTHFC), EC 6.3.4.3
   H2O + 5,10-Methenyltetrahydrofolate <=> H+ + 10-Formyltetrahydrofolate  (cytoplasm)
   Genes: CTRG_03112

7. Tetrahydrofolate:L-glutamate gamma-ligase (ADP-forming) (THFGLUS), EC 6.3.2.17
   ATP + L-Glutamate + 5,6,7,8-Tetrahydrofolate <=> H+ + Phosphate + ADP + Tetrahydrofolyl-[Glu](2)  (cytoplasm)
   Genes: CTRG_01591 or CTRG_04865

8. aspartate oxidase (ASPOcm), EC 1.4.3.16
   L-Aspartate [cytoplasm] + FAD [mitochondrion] => H+ [cytoplasm] + FADH2 [mitochondrion] + Iminoaspartate [cytoplasm]

9. quinolinate synthase (QULNS), EC 2.5.1.72
   Iminoaspartate + Dihydroxyacetone phosphate => 2 H2O + Phosphate + Quinolinate  (cytoplasm)

10. dihydrofolate reductase, mitochondrial (DHFRim), EC 1.5.1.3
   H+ + NADPH + 7,8-Dihydrofolate => NADP+ + 5,6,7,8-Tetrahydrofolate  (mitochondrion)
   Genes: CTRG_05212

11. formate-tetrahydrofolate ligase, mitochondrial irreversible (FTHFLmi), EC 6.3.4.3
   ATP + 5,6,7,8-Tetrahydrofolate + Formate => ADP + Phosphate + 10-Formyltetrahydrofolate  (mitochondrion)
   Genes: CTRG_03112

12. methenyltetrahydrifikate cyclohydrolase, mitochondrial (MTHFCm), EC 6.3.4.3
   H2O + 5,10-Methenyltetrahydrofolate <=> H+ + 10-Formyltetrahydrofolate  (mitochondrion)
   Genes: CTRG_03112

13. dihydroneopterin aldolase (DHNPAm), EC 4.1.2.25
   Dihydroneopterin => H+ + 2-Amino-4-hydroxy-6-hydroxymethyl-7,8-dihydropteridine + Glycolaldehyde  (mitochondrion)
   Genes: CTRG_05355

14. dihydropteroate synthase, mitochondrial (DHPSm), EC 2.5.1.15
   4-Aminobenzoate + 2-Amino-4-hydroxy-6-hydroxymethyl-7,8-dihydropteridine => H2O + Dihydropteroate  (mitochondrion)
   Genes: CTRG_05355

15. 2-amino-4-hydroxy-6-hydroxymethyldihydropteridine diphosphokinase, mitochondrial (HPPKm), EC 2.5.1.15
   ATP + 2-Amino-4-hydroxy-6-hydroxymethyl-7,8-dihydropteridine => H+ + AMP + 2-Amino-4-hydroxy-6-hydroxymethyl-7,8-dihydropteridine diphosphate  (mitochondrion)
   Genes: CTRG_05355

16. dihydropteroate synthase, mitochondrial (FOLD3m), EC 2.5.1.15
   4-Aminobenzoate + 2-Amino-4-hydroxy-6-hydroxymethyl-7,8-dihydropteridine diphosphate => Diphosphate + Dihydropteroate  (mitochondrion)
   Genes: CTRG_05355

17. 5-formethyltetrahydrofolate cyclo-ligase (FTHFCL), EC 6.3.3.2
   5-Formyltetrahydrofolate + ATP => Phosphate + ADP + 5,10-Methenyltetrahydrofolate  (cytoplasm)
   Genes: CTRG_04609

18. methylenetetrahydrofolate dehydrogenase (NADP) (MTHFD), EC 6.3.4.3
   NADP+ + 5,10-Methylenetetrahydrofolate <=> NADPH + 5,10-Methenyltetrahydrofolate  (cytoplasm)
   Genes: CTRG_03112

19. 5-Formyltetrahydrofolate:10-Formyltetrahydrofolate isomerase (FTHFI)
   H2O + 5-Formyltetrahydrofolate + ATP => H+ + Phosphate + ADP + 10-Formyltetrahydrofolate  (cytoplasm)

20. GTP cyclohydrolase I (GTPCI), EC 3.5.3.16
   H2O + GTP => H+ + 2-Amino-4-hydroxy-6-(erythro-1,2,3-trihydroxypropyl)dihydropteridine triphosphate + Formate  (cytoplasm)
   Genes: CTRG_06075

21. alkaline phosphatase (Dihydroneopterin) (AKP1), EC 3.1.3.1
   3 H2O + 2-Amino-4-hydroxy-6-(erythro-1,2,3-trihydroxypropyl)dihydropteridine triphosphate => 2 H+ + 3 Phosphate + Dihydroneopterin  (cytoplasm)
   Genes: CTRG_03230 or CTRG_03247

22. Dihydroneopterin triphosphate pyrophosphatase (DNTPPA), EC 3.6.1.67
   H2O + 2-Amino-4-hydroxy-6-(erythro-1,2,3-trihydroxypropyl)dihydropteridine triphosphate => H+ + Diphosphate + Dihydroneopterin monophosphate  (cytoplasm)

23. Dihydroneopterin monophosphate dephosphorylase (DNMPPA), EC 3.6.3.16
   H2O + Dihydroneopterin monophosphate => Phosphate + Dihydroneopterin  (cytoplasm)
   Genes: CTRG_04676

24. methylenetetrahydrofolate dehydrogenase (NAD) (MTHFD2i), EC 1.5.1.15
   NAD+ + 5,10-Methylenetetrahydrofolate => NADH + 5,10-Methenyltetrahydrofolate  (cytoplasm)
   Genes: CTRG_03927

25. methylenetetrahydrofolate dehydrogenase (NADP), mitochondrial (MTHFDm), EC 6.3.4.3
   NADP+ + 5,10-Methylenetetrahydrofolate <=> NADPH + 5,10-Methenyltetrahydrofolate  (mitochondrion)
   Genes: CTRG_03112

26. tetrahydrofolate aminomethyltransferase, mitochondrial (THFATm), EC 2.1.2.10
   H2O + 5,10-Methenyltetrahydrofolate => H+ + 5-Formyltetrahydrofolate  (mitochondrion)
   Genes: CTRG_02795

27. 5-formethyltetrahydrofolate cyclo-ligase, mitochondrial (FTHFCLm), EC 6.3.3.2
   5-Formyltetrahydrofolate + ATP => ADP + Phosphate + 5,10-Methenyltetrahydrofolate  (mitochondrion)

28. 5,10-methylenetetrahydrofolatereductase (NADPH) (MTHFR3), EC 1.5.1.20
   2 H+ + NADPH + 5,10-Methylenetetrahydrofolate => NADP+ + 5-Methyltetrahydrofolate  (cytoplasm)
   Genes: CTRG_02026 or CTRG_02573

Genes: CTRG_01338, CTRG_03889, CTRG_03230, CTRG_03247, CTRG_05212, CTRG_01591, CTRG_04865, CTRG_05355, CTRG_04676, CTRG_04609, CTRG_03112, CTRG_06075, CTRG_03927, CTRG_02026, CTRG_02573, CTRG_02795